One subsystem of heat_YPD_2 (sysyboom/iCNG99), a genome-scale metabolic model of an organism or community that the file does not name: 26 reactions.
The model file names no subsystems; reactions are grouped by the subsystem or pathway that their identifiers have in BiGG, VMH, KEGG or MetaCyc, so a group may be only a fragment of its pathway.

1. L-Glutamate:L-cysteine gamma-ligase (ADP-forming)
   L-Glutamate + L-Cysteine + ATP -> Phosphate + H+ + gamma-Glutamylcysteine + ADP  (nucleus)

2. Isocitrate:NADP+ oxidoreductase (decarboxylating)
   NADP + Isocitrate -> NADPH + CO2 + 2-Oxoglutarate  (mitochondrion)

3. trypanothione:hydroperoxide oxidoreductase
   TSH + ROOH -> TSST + ROH + H2O  (cytosol)

4. tryparedoxin:hydroperoxide oxidoreductase
   Tryparedoxin + ROOH -> Tryparedoxin disulfide + ROH + H2O  (compartment p)

5. trypanothione:hydroperoxide oxidoreductase
   TSH + ROOH -> TSST + ROH + H2O  (compartment p)

6. S-adenosylmethioninamine:cadaverine 3-aminopropyltransferase
   S-Adenosylmethioninamine + Cadaverine -> H+ + Aminopropylcadaverine + 5-Methylthioadenosine  (cytosol)

7. 2'-deoxyribonucleoside-diphosphate:trypanothione-disulfide
   TSH + Ribonucleoside diphosphate -> TSST + H2O + 2'-Deoxyribonucleoside diphosphate  (cytosol)

8. RX:glutathione R-transferase
   RX + 3 H+ + GSH -> R-S-Glutathione + Halide  (er)

9. RX:glutathione R-transferase
   RX + 3 H+ + GSH -> R-S-Glutathione + Halide  (mitochondrion)

10. 5-Oxoproline amidohydrolase (ATP-hydrolysing)
   2 H2O + ATP + 5-Oxoproline -> Phosphate + L-Glutamate + ADP  (cytosol)

11. L-Glutamate:L-cysteine gamma-ligase (ADP-forming)
   L-Glutamate + L-Cysteine + ATP -> Phosphate + H+ + gamma-Glutamylcysteine + ADP  (cytosol)

12. gamma-L-Glutamyl-L-cysteine:glycine ligase (ADP-forming)
   Glycine + gamma-Glutamylcysteine + ATP -> Phosphate + 2 H+ + GSH + ADP  (cytosol)

13. Glutathione:hydrogen-peroxide oxidoreductase
   H2O2 + 2 GSH -> 2 H2O + Oxidized glutathione  (cytosol)

14. glutathione:NADP+ oxidoreductase
   NADPH + H+ + Oxidized glutathione -> NADP + 2 GSH  (cytosol)

15. RX:glutathione R-transferase
   RX + 3 H+ + GSH -> R-S-Glutathione + Halide  (cytosol)

16. (5-Glutamyl)-peptide:amino-acid 5-glutamyltransferase
   R-S-Glutathione + H2O -> R-S-Cysteinylglycine + L-Glutamate + H+  (cytosol)

17. rxn12003
   R-S-Cysteinylglycine + H2O -> R-S-Alanine + Glycine  (cytosol)

18. glutathione hydralase (periplasmic)
   H2O + GSH -> L-Glutamate + Cys-Gly  (cytosol)

19. membrane alanyl aminopeptidase
   H2O + H+ + Cys-Gly -> L-Cysteine + Glycine  (cytosol)

20. (5-Glutamyl)-peptide:amino-acid 5-glutamyltransferase
   L-Amino acid + H+ + GSH -> Cys-Gly + (5-L-Glutamyl)-L-amino acid  (cytosol)

21. membrane alanyl aminopeptidase
   H2O + H+ + Cys-Gly -> L-Cysteine + Glycine  (mitochondrion)

22. rxn12003
   R-S-Cysteinylglycine + H2O -> R-S-Alanine + Glycine  (mitochondrion)

23. rxn12048
   TSH + Dehydroascorbate -> TSST + H+ + L-Ascorbate  (cytosol)

24. tryparedoxin:hydroperoxide oxidoreductase
   Tryparedoxin + ROOH -> Tryparedoxin disulfide + ROH + H2O  (cytosol)

25. rxn12051
   Tryparedoxin disulfide + TSH -> Tryparedoxin + TSST  (cytosol)

26. 2'-deoxyribonucleoside-diphosphate:tryparedoxin-disulfide
   Tryparedoxin + Ribonucleoside diphosphate -> Tryparedoxin disulfide + H2O + 2'-Deoxyribonucleoside diphosphate  (cytosol)

Subsystem: Glutathione metabolism